Path2Models BMID000000140856: Ether lipid metabolism
Organism: Shewanella baltica (strain OS195)
5 reactions and 2 genes.
The model assigns no subsystems; reactions are grouped by the KEGG pathway of their KEGG reaction, so a group may be only a fragment of its pathway. Arrows are two-way because the pipeline did not curate directions.

1. Plasmanylcholine 2-acylhydrolase (MNXR47457_i), EC 3.1.1.4
   1-alkyl-sn-glycero-3-phosphocholine + fatty acid anion <=> 2-acyl-1-alkyl-sn-glycero-3-phosphocholine + H2O  (intracellular)
   Genes: Sbal195_0960
   KEGG R07387

2. Acyl-CoA:1-alkyl-sn-glycero-3-phosphocholine O-acyltransferase (MNXR7814_i), EC 2.3.1.23, 2.3.1.63
   1-alkyl-sn-glycero-3-phosphocholine + acyl-CoA <=> CoA + 2-acyl-1-alkyl-sn-glycero-3-phosphocholine  (intracellular)
   Genes: Sbal195_0960
   KEGG R03438

3. 1-Alkyl-2-acetyl-sn-glycero-3-phosphocholine acetohydrolase (MNXR6275_i), EC 3.1.1.47
   H(+) + 1-alkyl-sn-glycero-3-phosphocholine + acetate <=> 1-alkyl-2-acetyl-sn-glycero-3-phosphocholine + H2O  (intracellular)
   Genes: MetaCyc_GH6B_2480_MONOMER
   KEGG R04452

4. Plasmenylethanolamine 2-acylhydrolase (MNXR36416_i), EC 3.1.1.4
   1-(alk-1-enyl)-sn-glycero-3-phosphoethanolamine + fatty acid anion <=> 1-(alk-1-enyl)-2-acyl-sn-glycero-3-phosphoethanolamine + H2O  (intracellular)
   Genes: Sbal195_0960
   KEGG R07379

5. Acyl-CoA:1-alkenylglycerophosphoethanolamine O-acyltransferase (MNXR26371_i), EC 2.3.1.121
   CoA + 1-(alk-1-enyl)-2-acyl-sn-glycero-3-phosphoethanolamine <=> acyl-CoA + 1-(alk-1-enyl)-sn-glycero-3-phosphoethanolamine  (intracellular)
   Genes: Sbal195_0960
   KEGG R04413

Genes: Sbal195_0960, MetaCyc_GH6B_2480_MONOMER